Cardiolipin Biosynthesis CL(i-14:0/a-17:0/i-13:0/i-17:0) (SMP0061565, PW062517)

Organism: Homo sapiens
Category: Disease

Description
Cardiolipin (CL) is an important component of the inner mitochondrial membrane where it constitutes about 20% of the total lipid composition. It is essential for the optimal function of numerous enzymes that are involved in mitochondrial energy metabolism. (Wikipedia) Cardiolipin biosynthesis occurs mainly in the mitochondria, but there also exists an alternative synthesis route for CDP-diacylglycerol that takes place in the endoplasmic reticulum. This second route may supplement this pathway. All membrane-localized enzymes are coloured dark green in the image. First, dihydroxyacetone phosphate (or glycerone phosphate) from glycolysis is used by the cytosolic enzyme glycerol-3-phosphate dehydrogenase [NAD(+)] to synthesize sn-glycerol 3-phosphate. Second, the mitochondrial outer membrane enzyme glycerol-3-phosphate acyltransferase esterifies an acyl-group to the sn-1 position of sn-glycerol 3-phosphate to form 1-acyl-sn-glycerol 3-phosphate (lysophosphatidic acid or LPA). Third, the enzyme 1-acyl-sn-glycerol-3-phosphate acyltransferase converts LPA into phosphatidic acid (PA or 1,2-diacyl-sn-glycerol 3-phosphate) by esterifying an acyl-group to the sn-2 position of the glycerol backbone. PA is then transferred to the inner mitochondrial membrane to continue cardiolipin synthesis. Fourth, magnesium-dependent phosphatidate cytidylyltransferase catalyzes the conversion of PA into CDP-diacylglycerol. Fifth, CDP-diacylglycerol--glycerol-3-phosphate 3-phosphatidyltransferase synthesizes phosphatidylglycerophosphate (PGP). Sixth, phosphatidylglycerophosphatase and protein-tyrosine phosphatase dephosphorylates PGP to form phosphatidylglycerol (PG). Last, cardiolipin synthase catalyzes the synthesis of cardiolipin by transferring a phosphatidyl group from a second CDP-diacylglycerol to PG. It requires a divalent metal cation cofactor. Newly synthesized cardiolipins undergo remodeling, a process carried out by the enzyme tafazzin. A mutated tafazzin gene disrupts this post-synthetic remodeling and causes Barth syndrome (BTHS), an X-linked human disease (PMID: 16973164). BTHS patients seem to lack acyl specificity and consequently, many potential cardiolipin species can exist (PMID: 16226238).

Proteins
Phosphatidate cytidylyltransferase 2 (CDS2, O95674); Cardiolipin synthase (CRLS1, Q9UJA2); CDP-diacylglycerol--glycerol-3-phosphate 3-phosphatidyltransferase, mitochondrial (PGS1, Q32NB8); Glycerol-3-phosphate acyltransferase 1, mitochondrial (GPAM, Q9HCL2); Glycerol-3-phosphate dehydrogenase [NAD(+)], cytoplasmic (GPD1, P21695); Phosphatidylglycerophosphatase and protein-tyrosine phosphatase 1 (PTPMT1, Q8WUK0); 1-acyl-sn-glycerol-3-phosphate acyltransferase epsilon (AGPAT5, Q9NUQ2)

Metabolites
Anteisoheptadecanoyl-CoA; CDP-DG(i-13:0/i-17:0); CDP-DG(i-14:0/a-17:0); CL(i-14:0/a-17:0/i-13:0/i-17:0); Coenzyme A; Cytidine monophosphate; Cytidine triphosphate; Dihydroxyacetone phosphate; Glycerol 3-phosphate; Hydrogen Ion; Isotetradecanoyl-CoA; LPA(i-14:0/0:0); NAD; NADH; PA(i-14:0/a-17:0); PG(i-14:0/a-17:0); PGP(i-14:0/a-17:0); Phosphate; Pyrophosphate; Water

Steps
1. NADH + Dihydroxyacetone phosphate + Hydrogen Ion => NAD + Glycerol 3-phosphate; catalyst: Glycerol-3-phosphate dehydrogenase [NAD(+)], cytoplasmic (GPD1)
2. Isotetradecanoyl-CoA + Glycerol 3-phosphate => Coenzyme A + LPA(i-14:0/0:0); catalyst: Glycerol-3-phosphate acyltransferase 1, mitochondrial (GPAM)
3. LPA(i-14:0/0:0) + Anteisoheptadecanoyl-CoA => Coenzyme A + PA(i-14:0/a-17:0); catalyst: 1-acyl-sn-glycerol-3-phosphate acyltransferase epsilon (AGPAT5)
4. PA(i-14:0/a-17:0) + Cytidine triphosphate => CDP-DG(i-14:0/a-17:0) + Pyrophosphate; catalyst: Phosphatidate cytidylyltransferase 2 (CDS2); EC 2.7.7.41
5. CDP-DG(i-14:0/a-17:0) + Glycerol 3-phosphate => Cytidine monophosphate + PGP(i-14:0/a-17:0); catalyst: CDP-diacylglycerol--glycerol-3-phosphate 3-phosphatidyltransferase, mitochondrial (PGS1); EC 2.7.8.5
6. Water + PGP(i-14:0/a-17:0) => PG(i-14:0/a-17:0) + Phosphate; catalyst: Phosphatidylglycerophosphatase and protein-tyrosine phosphatase 1 (PTPMT1)
7. PG(i-14:0/a-17:0) + CDP-DG(i-13:0/i-17:0) => Cytidine monophosphate + CL(i-14:0/a-17:0/i-13:0/i-17:0); catalyst: Cardiolipin synthase (CRLS1)

Linked pathways
Glycolysis via Dihydroxyacetone phosphate

References
PMID 16678169, PMID 21173190, PMID 22409430, PMID 18238778, PMID 16460752, PMID 24549054, PMID 7772607, PMID 14702039, PMID 17974005